Lactobacillus kimchiensis strain DSM 24716 (Tjmoutinho/Lactobacillus): genome-scale metabolic model of Companilactobacillus kimchiensis
File 993692.3.xml in the GitHub repository Tjmoutinho/Lactobacillus.

The model has 988 reactions, 1077 metabolites and 550 genes. Metabolites by compartment: cytosol 985, extracellular 92.
The model file names no subsystems; reactions are grouped by the subsystem or pathway that their identifiers have in BiGG, VMH, KEGG or MetaCyc, so a group may be only a fragment of its pathway.

Subsystems (reactions, genes):
- Reactions with no subsystem: 302, 220
- Transport: 96, 107
- Exchange and demand reactions: 93, 0
- Purine metabolism: 36, 34
- Pyrimidine metabolism: 29, 31
- Glycolysis / Gluconeogenesis: 21, 40
- Glycine, serine and threonine metabolism: 18, 23
- Porphyrin and chlorophyll metabolism: 16, 2
- Galactose metabolism: 15, 18
- Arginine and proline metabolism: 14, 9
- Cysteine and methionine metabolism: 12, 15
- Pentose phosphate pathway: 12, 15
- Pantothenate and CoA biosynthesis: 11, 6
- One carbon pool by folate: 11, 7
- Amino sugar and nucleotide sugar metabolism: 11, 10
- Alanine, aspartate and glutamate metabolism: 10, 14
- Starch and sucrose metabolism: 9, 16
- Pyruvate metabolism: 9, 10
- Terpenoid backbone biosynthesis: 9, 8
- Glyoxylate and dicarboxylate metabolism: 8, 8
- Glycerophospholipid metabolism: 8, 7
- Ubiquinone and other terpenoid-quinone biosynthesis: 8, 7
- Nicotinate and nicotinamide metabolism: 8, 7
- Peptidoglycan biosynthesis: 7, 5
- Streptomycin biosynthesis: 7, 7
- Propanoate metabolism: 7, 10
- Lysine biosynthesis: 7, 4
- Fructose and mannose metabolism: 7, 10
- Naphthalene degradation: 7, 6
- Primary bile acid biosynthesis: 6, 5
- Vitamin B6 metabolism: 6, 5
- Fatty acid elongation: 6, 1
- Anthocyanin biosynthesis: 6, 1
- Pentose and glucuronate interconversions: 6, 13
- Thiamine metabolism: 5, 4
- Folate biosynthesis: 4, 2
- Retinol metabolism: 4, 6
- Histidine metabolism: 4, 4
- Valine, leucine and isoleucine degradation: 4, 2
- Glutathione metabolism: 4, 4
- Sphingolipid metabolism: 3, 3
- Methane metabolism: 3, 5
- Citrate cycle (TCA cycle): 3, 2
- Phosphonate and phosphinate metabolism: 3, 3
- Inositol phosphate metabolism: 3, 3
- Geraniol degradation: 3, 1
- Riboflavin metabolism: 3, 3
- Isoquinoline alkaloid biosynthesis: 3, 1
- Drug metabolism - cytochrome P450: 3, 5
- Tryptophan metabolism: 3, 2
- Fatty acid biosynthesis: 3, 1
- D-Glutamine and D-glutamate metabolism: 3, 3
- Limonene and pinene degradation: 2, 1
- glycerol-3-phosphate to cytochrome bo oxidase electron transfer: 2, 2
- Ascorbate and aldarate metabolism: 2, 2
- Taurine and hypotaurine metabolism: 2, 4
- Fatty Acid Degradation: 2, 6
- Steroid biosynthesis: 2, 1
- Carbon fixation in photosynthetic organisms: 2, 2
- Arachidonic acid metabolism: 2, 1
- Ether lipid metabolism: 2, 1
- Polycyclic aromatic hydrocarbon degradation: 2, 1
- Lysine degradation: 2, 1
- Phenylalanine, tyrosine and tryptophan biosynthesis: 2, 2
- Chloroalkane and chloroalkene degradation: 2, 5
- Aminobenzoate degradation: 2, 1
- Butanoate metabolism: 2, 3
- D-Alanine metabolism: 2, 2
- Carotenoid biosynthesis: 2, 2
- Glycerolipid metabolism: 2, 8
- Glycosphingolipid biosynthesis - ganglio series: 2, 2
- Benzoate degradation: 2, 2
- long-chain fatty acid activation: 2, 1
- Drug metabolism - other enzymes: 2, 2
- Tyrosine metabolism: 2, 6
- superpathway of chorismate metabolism: 2, 0
- Biosynthesis of siderophore group nonribosomal peptides: 1, 3
- S-adenosyl-L-methionine cycle I: 1, 1
- (aminomethyl)phosphonate degradation: 1, 1
- pyruvate fermentation to opines: 1, 1
- Phenylalanine metabolism: 1, 1
- poly(ribitol phosphate) wall teichoic acid biosynthesis I (B. subtilis): 1, 1
- fructan biosynthesis: 1, 1
- glycerol degradation I: 1, 4
- citrate lyase activation: 1, 1
- Clavulanic acid biosynthesis: 1, 2
- Synthesis and degradation of ketone bodies: 1, 1
- Lipoic acid metabolism: 1, 1
- succinoglycan biosynthesis: 1, 1
- Flavone and flavonol biosynthesis: 1, 1
- rubber biosynthesis: 1, 1
- beta-Alanine metabolism: 1, 1
- Nitrogen metabolism: 1, 1
- sophoraflavanone G biosynthesis: 1, 1
- glycerol degradation V: 1, 3
- heterolactic fermentation: 1, 2
- ATP biosynthesis: 1, 4
- Lipopolysaccharide biosynthesis: 1, 1
- superpathway of methylglyoxal degradation: 1, 1
- aerobic respiration I (cytochrome c): 1, 1
- dibenzothiophene desulfurization: 1, 4
- lactose degradation II: 1, 1
- Cyanoamino acid metabolism: 1, 1
- Indole alkaloid biosynthesis: 1, 1
- Metabolism of xenobiotics by cytochrome P450: 1, 5
- L-methionine salvage from L-homocysteine: 1, 1
- L-lysine biosynthesis V: 1, 1
- Atrazine degradation: 1, 2
- superpathway of cytosolic glycolysis (plants), pyruvate dehydrogenase and TCA cycle: 1, 1
- C5-Branched dibasic acid metabolism: 1, 1
- sedoheptulose bisphosphate bypass: 1, 2
- pentose phosphate pathway (oxidative branch) I: 1, 1
- 2'-deoxymugineic acid phytosiderophore biosynthesis: 1, 1
- superpathway of pentose and pentitol degradation: 1, 2
- L-leucine degradation I: 1, 0
- enterobacterial common antigen biosynthesis: 1, 0
- L-isoleucine degradation I: 1, 0

Biomass reaction GramPositiveBiomass auto biomass: 41.2914 ATP + 0.00793966 NAD + 0.00793966 NADP + 0.00793966 CoA + 0.00793966 FAD + 0.00793966 Pyridoxal phosphate + 0.00793966 S-Adenosyl-L-methionine + 0.261005 L-Glutamate + 0.00793966 Heme + 0.00793966 Mn2+ + 0.409331 Glycine + 0.00793966 Zn2+ + 0.267561 L-Alanine + 0.0424026 GTP + 0.323695 L-Lysine + 0.148326 L-Aspartate + 0.00793966 GSH + 0.00793966 Sulfate + 0.193398 L-Arginine + 0.0261242 CTP + 0.261005 L-Glutamine + 0.216753 L-Serine + 0.00793966 TPP + 0.00793966 Cu2+ + 0.113498 L-Methionine + 0.0282247 UTP + 0.00793966 Ca2+ + 0.0544956 L-Tryptophan + 0.176189 L-Phenylalanine + 41.257 H+ + 0.11104 L-Tyrosine + 0.056954 L-Cysteine + 0.00793966 Tetrahydrofolate + 0.00793966 Cl- + 0.34746 L-Leucine + 0.0173413 dATP + 0.00793966 Putrescine + 0.0819482 L-Histidine + 0.161028 L-Proline + 0.148326 L-Asparagine + 0.00793966 Co2+ + 0.307716 L-Valine + 0.186842 L-Threonine + 0.00793966 Calomide + 0.00793966 10-Formyltetrahydrofolate + 0.00793966 K+ + 0.00793966 Riboflavin + 0.00953611 dGTP + 0.00793966 Mg + 0.00793966 Spermidine + 0.270429 L-Isoleucine + 0.00793966 5-Methyltetrahydrofolate + 0.00953611 dCTP + 0.0173413 TTP + 0.00793966 Siroheme + 0.00180606 Bactoprenyl diphosphate + 0.00793966 Fe2+ + 0.00793966 fe3 + 0.00180606 tcam + 0.00793966 ACP + 0.00793966 2-Demethylmenaquinone 8 + 0.00793966 Menaquinone 8 + 0.00858713 phosphatidylethanolamine dioctadecanoyl + 0.00858713 Phosphatidylglycerol dioctadecanoyl + 0.00793966 Ubiquinone-8 + 0.00180606 Peptidoglycan polymer (n subunits) + 0.00180606 glycerol teichoic acid (n=45), linked, unsubstituted + 0.00180606 glycerol teichoic acid (n=45), linked, D-ala substituted + 0.00180606 glycerol teichoic acid (n=45), linked, glucose substituted + 0.00858713 Diisoheptadecanoylphosphatidylethanolamine + 0.00858713 Dianteisoheptadecanoylphosphatidylethanolamine + 0.00858713 Diisoheptadecanoylphosphatidylglycerol + 0.00858713 Dianteisoheptadecanoylphosphatidylglycerol + 0.00180606 Stearoyllipoteichoic acid (n=24), linked, unsubstituted + 0.00180606 Isoheptadecanoyllipoteichoic acid (n=24), linked, unsubstituted + 0.00180606 Anteisoheptadecanoyllipoteichoic acid (n=24), linked, unsubstituted + 0.00180606 Stearoyllipoteichoic acid (n=24), linked, glucose substituted + 0.00180606 Isoheptadecanoyllipoteichoic acid (n=24), linked, glucose substituted + 0.00180606 Anteisoheptadecanoyllipoteichoic acid (n=24), linked, glucose substituted + 0.00180606 Stearoyllipoteichoic acid (n=24), linked, N-acetyl-D-glucosamine + 0.00180606 Isoheptadecanoyllipoteichoic acid (n=24), linked, N-acetyl-D-glucosamine + 0.00180606 Anteisoheptadecanoyllipoteichoic acid (n=24), linked, N-acetyl-D-glucosamine + 0.00180606 Stearoyllipoteichoic acid (n=24), linked, D-alanine substituted + 0.00180606 Isoheptadecanoyllipoteichoic acid (n=24), linked, D-alanine substituted + 0.00180606 Anteisoheptadecanoyllipoteichoic acid (n=24), linked, D-alanine substituted + 0.00858713 Stearoylcardiolipin (B. subtilis) + 0.00858713 Isoheptadecanoylcardiolipin (B. subtilis) + 0.00858713 Anteisoheptadecanoylcardiolipin (B. subtilis) + Protein biosynthesis + DNA replication + RNA transcription => 45.354 H2O + 41.257 ADP + 41.2491 Phosphate + 0.184901 PPi + 0.00793966 Dimethylbenzimidazole + 0.00793966 Cobinamide + Biomass + 0.00793966 apo-ACP + 0.00722423 Peptidoglycan polymer (n-1 subunits)